Alanine, aspartate and glutamate metabolism in Cronobacter sakazakii
Subsystem of KBase model GCF_000982825.1, a genome-scale metabolic model of Cronobacter sakazakii. It holds 14 reactions and 18 genes.
The model file names no subsystems; reactions are grouped by the subsystem or pathway that their identifiers have in BiGG, VMH, KEGG or MetaCyc, so a group may be only a fragment of its pathway.

1. L-Aspartic acid:oxygen oxidoreductase (deaminating), EC 1.4.3.16, 1.4.3.2
   H2O + O2 + L-Aspartate → NH3 + H2O2 + Oxaloacetate  (cytosol)
   Genes: CSK29544_RS09425

2. L-Aspartate:2-oxoglutarate aminotransferase, EC 2.6.1.1
   2-Oxoglutarate + L-Aspartate ⇌ L-Glutamate + Oxaloacetate  (cytosol)
   Genes: CSK29544_RS18265 and CSK29544_RS13725 and CSK29544_RS20200

3. L-glutamine:D-fructose-6-phosphate isomerase (deaminating), EC 2.6.1.16
   L-Glutamine + D-fructose-6-phosphate ⇌ L-Glutamate + D-Glucosamine phosphate  (cytosol)
   Genes: CSK29544_RS04645

4. (S)-1-pyrroline-5-carboxylate:NAD+ oxidoreductase, EC 1.5.1.12
   2 H2O + NAD + 1-Pyrroline-5-carboxylate ⇌ NADH + L-Glutamate + H+  (cytosol)
   Genes: CSK29544_RS18005

5. 4-Aminobutanoate:2-oxoglutarate aminotransferase, EC 2.6.1.19
   2-Oxoglutarate + GABA ⇌ L-Glutamate + 4-Oxobutanoate  (cytosol)
   Genes: CSK29544_RS05845 and CSK29544_RS12440

6. L-Glutamate:ammonia ligase (ADP-forming), EC 6.3.1.2
   ATP + NH3 + L-Glutamate → ADP + Phosphate + L-Glutamine + H+  (cytosol)
   Genes: CSK29544_RS04865

7. L-aspartate:L-glutamine amido-ligase (AMP-forming), EC 6.3.5.4
   H2O + ATP + L-Aspartate + L-Glutamine → PPi + AMP + L-Glutamate + 2 H+ + L-Asparagine  (cytosol)
   Genes: CSK29544_RS19445

8. L-Glutamate:NADP+ oxidoreductase (transaminating), EC 1.4.1.13
   NADP + 2 L-Glutamate ⇌ NADPH + 2-Oxoglutarate + L-Glutamine + H+  (cytosol)
   Genes: CSK29544_RS02785 and CSK29544_RS02780

9. L-Glutamine amidohydrolase, EC 3.5.1.2, 3.5.1.38, 6.3.5.4
   H2O + L-Glutamine → NH3 + L-Glutamate  (cytosol)
   Genes: CSK29544_RS15275

10. Succinate-semialdehyde:NAD+ oxidoreductase, EC 1.2.1.16, 1.2.1.24
   H2O + NAD + 4-Oxobutanoate → NADH + Succinate + 2 H+  (cytosol)
   Genes: CSK29544_RS15260

11. L-Aspartate:ammonia ligase (AMP-forming), EC 6.3.1.1, 6.3.5.4
   ATP + NH3 + L-Aspartate → PPi + AMP + 2 H+ + L-Asparagine  (cytosol)
   Genes: CSK29544_RS04720

12. L-Citrulline:L-aspartate ligase (AMP-forming), EC 6.3.4.5
   ATP + L-Aspartate + Citrulline ⇌ PPi + AMP + 2 H+ + L-Argininosuccinate  (cytosol)
   Genes: CSK29544_RS03780

13. 2-(Nomega-L-arginino)succinate arginine-lyase (fumarate-forming), EC 4.3.2.1
   L-Argininosuccinate ⇌ L-Arginine + Fumarate  (cytosol)
   Genes: CSK29544_RS03775

14. L-Aspartate ammonia-lyase, EC 3.5.1.38, 4.3.1.1
   L-Aspartate ⇌ NH3 + Fumarate  (cytosol)
   Genes: CSK29544_RS07085

Genes: CSK29544_RS09425, CSK29544_RS19445, CSK29544_RS03775, CSK29544_RS04720, CSK29544_RS04645, CSK29544_RS18005, CSK29544_RS05845, CSK29544_RS12440, CSK29544_RS15260, CSK29544_RS04865, CSK29544_RS15275, CSK29544_RS18265, CSK29544_RS13725, CSK29544_RS20200, CSK29544_RS03780, CSK29544_RS02785, CSK29544_RS02780, CSK29544_RS07085